AAA028I14Balanced (celawson87/reverseEcology): Glycerol and Glycerol-3-phosphate Uptake and Utilization
Organism: an organism or community that the file does not name
3 reactions and 1 gene.

1. sn-Glycero-3-phosphoethanolamine glycerophosphohydrolase, EC 3.1.4.2, 3.1.4.46
   H2O + Glycerophosphoethanolamine -> Glycerol-3-phosphate + Aminoethanol  (cytoplasm)
   Genes: kb|g.236166.CDS.214

2. Glycerophosphodiester phosphodiesterase (Glycerophosphoglycerol), EC 3.1.4.46
   H2O + Glycerophosphoglycerol -> Glycerol-3-phosphate + Glycerol  (cytoplasm)
   Genes: kb|g.236166.CDS.214

3. sn-Glycero-3-phosphocholine glycerophosphohydrolase, EC 3.1.4.2, 3.1.4.46
   H2O + Glycerophosphocholine -> Glycerol-3-phosphate + Choline  (cytoplasm)
   Genes: kb|g.236166.CDS.214